Candidatus_Phaeomarinobacter_ectocarpi (AuReMe/HoloInteract): 2-oxoglutarate decarboxylation to succinyl-CoA
Organism: an organism or community that the file does not name
4 reactions and 4 genes.
The model file names no subsystems; reactions are grouped by the subsystem or pathway that their identifiers have in BiGG, VMH, KEGG or MetaCyc, so a group may be only a fragment of its pathway.

1. dihydrolipoamide S-succinyltransferase (RXN0-1147)
   succinyl-CoA + a [2-oxoglutarate dehydrogenase E2 protein] N6-dihydrolipoyl-L-lysine ⇌ CoA + a [2-oxoglutarate dehydrogenase E2 protein] N6-S-succinyldihydrolipoyl-L-lysine  (cytosol)
   Genes: BSI__Pflu_U_BE1__k141_153500_272

2. 2-ketoglutarate dehydrogenase (2OXOGLUTDECARB-RXN)
   2-oxoglutarate + a [2-oxoglutarate dehydrogenase E2 protein] N6-lipoyl-L-lysine + H+ ⇌ a [2-oxoglutarate dehydrogenase E2 protein] N6-S-succinyldihydrolipoyl-L-lysine + CO2  (cytosol)
   Genes: BSI__Pflu_U_BE1__k141_153500_271

3. RXN-7716
   a [2-oxoglutarate dehydrogenase E2 protein] N6-dihydrolipoyl-L-lysine + NAD+ → a [2-oxoglutarate dehydrogenase E2 protein] N6-lipoyl-L-lysine + NADH + H+  (cytosol)
   Genes: (BSI__Pflu_U_BE1__k141_62218_451) or (BSI__Pflu_U_BE1__k141_153500_274)

4. LDP-Glc (1.8.1.4-RXN)
   a [lipoyl-carrier protein]-N6-[(R)-dihydrolipoyl]-L-lysine + NAD+ → a [lipoyl-carrier protein]-N6-[(R)-lipoyl]-L-lysine + NADH + H+  (cytosol)
   Genes: (BSI__Pflu_U_BE1__k141_62218_451) or (BSI__Pflu_U_BE1__k141_153500_274)

Genes: BSI__Pflu_U_BE1__k141_153500_271, BSI__Pflu_U_BE1__k141_153500_272, BSI__Pflu_U_BE1__k141_62218_451, BSI__Pflu_U_BE1__k141_153500_274